Cardiolipin Biosynthesis CL(a-13:0/18:0/24:0/i-24:0) (SMP0320011)

Organism: Mus musculus
Category: Metabolite Pathway / Metabolic

Summary:
Cardiolipin (CL) is an important component of the inner mitochondrial membrane where it constitutes about 20% of the total lipid composition. It is essential for the optimal function of numerous enzymes that are involved in mitochondrial energy metabolism (Wikipedia). Cardiolipin biosynthesis occurs mainly in the mitochondria, but there also exists an alternative synthesis route for CDP-diacylglycerol that takes place in the endoplasmic reticulum. This second route may supplement this pathway. All membrane-localized enzymes are coloured dark green in the image. First, dihydroxyacetone phosphate (or glycerone phosphate) from glycolysis is used by the cytosolic enzyme glycerol-3-phosphate dehydrogenase [NAD(+)] to synthesize sn-glycerol 3-phosphate. Second, the mitochondrial outer membrane enzyme glycerol-3-phosphate acyltransferase esterifies an acyl-group to the sn-1 position of sn-glycerol 3-phosphate to form 1-acyl-sn-glycerol 3-phosphate (lysophosphatidic acid or LPA). Third, the enzyme 1-acyl-sn-glycerol-3-phosphate acyltransferase converts LPA into phosphatidic acid (PA or 1,2-diacyl-sn-glycerol 3-phosphate) by esterifying an acyl-group to the sn-2 position of the glycerol backbone. PA is then transferred to the inner mitochondrial membrane to continue cardiolipin synthesis. Fourth, magnesium-dependent phosphatidate cytidylyltransferase catalyzes the conversion of PA into CDP-diacylglycerol. Fifth, CDP-diacylglycerol--glycerol-3-phosphate 3-phosphatidyltransferase synthesizes phosphatidylglycerophosphate (PGP). Sixth, phosphatidylglycerophosphatase and protein-tyrosine phosphatase dephosphorylates PGP to form phosphatidylglycerol (PG). Last, cardiolipin synthase catalyzes the synthesis of cardiolipin by transferring a phosphatidyl group from a second CDP-diacylglycerol to PG. It requires a divalent metal cation cofactor.

References:
PMID 3027100, PMID 3755721, PMID 3015943, PMID 1721057, PMID 16682971, PMID 16141072